A KEGG organism pathway
Organism: Aeropyrum pernix (Prokaryotes > Archaea > Thermoproteota > Aeropyrum)
The steps and any description are KEGG's general ones. This genome's genes are matched to them by orthology.

Reactions
- Acetoacetyl-[acp] => (3R)-3-Hydroxybutanoyl-[acyl-carrier protein]. (3R)-3-Hydroxybutanoyl-[acyl-carrier protein] + NADP+ <=> Acetoacetyl-[acp] + NADPH + H+ (R04533, EC 1.1.1.100). Catalysed by 3-oxoacyl-[acyl-carrier protein] reductase: APE_0912, fabG (APE_2503.1).
- 3-Oxohexanoyl-[acp] => (3R)-3-Hydroxyhexanoyl-[acyl-carrier protein]. (3R)-3-Hydroxyhexanoyl-[acyl-carrier protein] + NADP+ <=> 3-Oxohexanoyl-[acp] + NADPH + H+ (R04953, EC 1.1.1.100). Catalysed by 3-oxoacyl-[acyl-carrier protein] reductase: APE_0912, fabG.
- 3-Oxooctanoyl-[acp] => (3R)-3-Hydroxyoctanoyl-[acyl-carrier protein]. (3R)-3-Hydroxyoctanoyl-[acyl-carrier protein] + NADP+ <=> 3-Oxooctanoyl-[acp] + NADPH + H+ (R04536, EC 1.1.1.100). Catalysed by 3-oxoacyl-[acyl-carrier protein] reductase: APE_0912, fabG.
- 3-Oxodecanoyl-[acp] => (3R)-3-Hydroxydecanoyl-[acyl-carrier protein]. (3R)-3-Hydroxydecanoyl-[acyl-carrier protein] + NADP+ <=> 3-Oxodecanoyl-[acp] + NADPH (R04534, EC 1.1.1.100). Catalysed by 3-oxoacyl-[acyl-carrier protein] reductase: APE_0912, fabG.
- 3-Oxododecanoyl-[acp] => (3R)-3-Hydroxydodecanoyl-[acyl-carrier protein]. (3R)-3-Hydroxydodecanoyl-[acyl-carrier protein] + NADP+ <=> 3-Oxododecanoyl-[acp] + NADPH + H+ (R04964, EC 1.1.1.100). Catalysed by 3-oxoacyl-[acyl-carrier protein] reductase: APE_0912, fabG.
- 3-Oxotetradecanoyl-[acp] => (3R)-3-Hydroxytetradecanoyl-[acyl-carrier protein]. (3R)-3-Hydroxytetradecanoyl-[acyl-carrier protein] + NADP+ <=> 3-Oxotetradecanoyl-[acp] + NADPH + H+ (R04566, EC 1.1.1.100). Catalysed by 3-oxoacyl-[acyl-carrier protein] reductase: APE_0912, fabG.
- 3-Oxohexadecanoyl-[acp] => (3R)-3-Hydroxypalmitoyl-[acyl-carrier protein]. (3R)-3-Hydroxypalmitoyl-[acyl-carrier protein] + NADP+ <=> 3-Oxohexadecanoyl-[acp] + NADPH + H+ (R04543, EC 1.1.1.100). Catalysed by 3-oxoacyl-[acyl-carrier protein] reductase: APE_0912, fabG.
- 3-Oxopalmitoyl-CoA <=> Tetradecanoyl-CoA + Acetyl-CoA. Tetradecanoyl-CoA + Acetyl-CoA <=> CoA + 3-Oxopalmitoyl-CoA (R03991, EC 2.3.1.16). Catalysed by acetyl-CoA acyltransferase: APE_1872.1.
- 3-Oxotetradecanoyl-CoA <=> Lauroyl-CoA + Acetyl-CoA. Lauroyl-CoA + Acetyl-CoA <=> CoA + 3-Oxotetradecanoyl-CoA (R03858, EC 2.3.1.16). Catalysed by acetyl-CoA acyltransferase: APE_1872.1.
- 3-Oxododecanoyl-CoA <=> Decanoyl-CoA + Acetyl-CoA. Decanoyl-CoA + Acetyl-CoA <=> CoA + 3-Oxododecanoyl-CoA (R04742, EC 2.3.1.16). Catalysed by acetyl-CoA acyltransferase: APE_1872.1.
- 3-Oxodecanoyl-CoA <=> Octanoyl-CoA + Acetyl-CoA. Octanoyl-CoA + Acetyl-CoA <=> CoA + 3-Oxodecanoyl-CoA (R03778, EC 2.3.1.16). Catalysed by acetyl-CoA acyltransferase: APE_1872.1.
- 3-Oxooctanoyl-CoA <=> Hexanoyl-CoA + Acetyl-CoA. Hexanoyl-CoA + Acetyl-CoA <=> CoA + 3-Oxooctanoyl-CoA (R04747, EC 2.3.1.16). Catalysed by acetyl-CoA acyltransferase: APE_1872.1.
- 3-Oxohexanoyl-CoA <=> Butanoyl-CoA + Acetyl-CoA. Acetyl-CoA + Butanoyl-CoA <=> CoA + 3-Oxohexanoyl-CoA (R01177, EC 2.3.1.16, 2.3.1.9). Catalysed by acetyl-CoA C-acetyltransferase: APE_0929.1, APE_2108, APE_2382.1, APE_2384; acetyl-CoA acyltransferase: APE_1872.1.
- Acetoacetyl-CoA <=> Acetyl-CoA. 2 Acetyl-CoA <=> CoA + Acetoacetyl-CoA (R00238, EC 2.3.1.16, 2.3.1.9). Catalysed by acetyl-CoA C-acetyltransferase: APE_0929.1, APE_2108, APE_2382.1, APE_2384; acetyl-CoA acyltransferase: APE_1872.1.
- Hexadecanoic acid => Palmitoyl-CoA. ATP + Hexadecanoic acid + CoA <=> AMP + Palmitoyl-CoA + Diphosphate (R01280, EC 6.2.1.3). Catalysed by long-chain-fatty-acid---CoA ligase: APE_1307, APE_1310, fadD (APE_2284.1).
- 3-Oxostearoyl-[acp] => (3R)-3-Hydroxyoctadecanoyl-[acyl-carrier protein]. 3-Oxostearoyl-[acp] + NADPH + H+ <=> (3R)-3-Hydroxyoctadecanoyl-[acyl-carrier protein] + NADP+ (R07763, EC 1.1.1.100). Catalysed by 3-oxoacyl-[acyl-carrier protein] reductase: APE_0912, fabG.

Name of this pathway: Fatty acid metabolism - Aeropyrum pernix
KEGG pathway ape01212
Class: Pathway map

Modules complete in this genome
- beta-Oxidation, acyl-CoA synthesis (M00086)
